A KEGG organism pathway
Organism: Pampinifervens diazotrophicum (Prokaryotes > Bacteria > Aquificota > Pampinifervens)
Genes are placed on KEGG's reference pathway by orthology. The organism may not use every step.
Only part of this genome's gene assignments is listed here.

## Reaction sequence 1
(1) Pyruvate => (S)-2-Acetolactate. (S)-2-Acetolactate + CO2 <=> 2 Pyruvate (R00226, EC 2.2.1.6). Catalysed by acetolactate synthase I/III small subunit: ilvN (IAE16_06085).
(2) (S)-2-Acetolactate <=> 3-Hydroxy-3-methyl-2-oxobutanoic acid (R05071, EC 1.1.1.86). Catalysed by ketol-acid reductoisomerase: ilvC (IAE16_00395).
(3) 3-Hydroxy-3-methyl-2-oxobutanoic acid => (R)-2,3-Dihydroxy-3-methylbutanoate. (R)-2,3-Dihydroxy-3-methylbutanoate + NADP+ <=> 3-Hydroxy-3-methyl-2-oxobutanoic acid + NADPH + H+ (R04440, EC 1.1.1.86). Catalysed by ketol-acid reductoisomerase: ilvC.
* Alternative to steps 2-3: (S)-2-Acetolactate => (R)-2,3-Dihydroxy-3-methylbutanoate. (R)-2,3-Dihydroxy-3-methylbutanoate + NADP+ <=> (S)-2-Acetolactate + NADPH + H+ (R04439, EC 1.1.1.86). Catalysed by ketol-acid reductoisomerase: ilvC.
(4) (R)-2,3-Dihydroxy-3-methylbutanoate => 3-Methyl-2-oxobutanoic acid. (R)-2,3-Dihydroxy-3-methylbutanoate <=> 3-Methyl-2-oxobutanoic acid + H2O (R04441, EC 4.2.1.9). Catalysed by dihydroxy-acid dehydratase: ilvD (IAE16_00945).
(5) 3-Methyl-2-oxobutanoic acid <=> L-Valine. L-Valine + 2-Oxoglutarate <=> 3-Methyl-2-oxobutanoic acid + L-Glutamate (R01214, EC 2.6.1.42). Catalysed by branched-chain amino acid aminotransferase: ilvE (IAE16_02430).
(6) New starting compound: 2-Oxobutanoate => (S)-2-Aceto-2-hydroxybutanoate. Pyruvate + 2-Oxobutanoate <=> (S)-2-Aceto-2-hydroxybutanoate + CO2 (R08648, EC 2.2.1.6). Catalysed by acetolactate synthase I/III small subunit: ilvN.
(7) (S)-2-Aceto-2-hydroxybutanoate <=> (R)-3-Hydroxy-3-methyl-2-oxopentanoate (R05069, EC 1.1.1.86). Catalysed by ketol-acid reductoisomerase: ilvC.
(8) (R)-3-Hydroxy-3-methyl-2-oxopentanoate => (R)-2,3-Dihydroxy-3-methylpentanoate. (R)-2,3-Dihydroxy-3-methylpentanoate + NADP+ <=> (R)-3-Hydroxy-3-methyl-2-oxopentanoate + NADPH + H+ (R05068, EC 1.1.1.86). Catalysed by ketol-acid reductoisomerase: ilvC.
(9) (R)-2,3-Dihydroxy-3-methylpentanoate => (S)-3-Methyl-2-oxopentanoic acid. (R)-2,3-Dihydroxy-3-methylpentanoate <=> (S)-3-Methyl-2-oxopentanoic acid + H2O (R05070, EC 4.2.1.9). Catalysed by dihydroxy-acid dehydratase: ilvD.
(10) (S)-3-Methyl-2-oxopentanoic acid <=> L-Isoleucine. L-Isoleucine + 2-Oxoglutarate <=> (S)-3-Methyl-2-oxopentanoic acid + L-Glutamate (R02199, EC 2.6.1.42). Catalysed by branched-chain amino acid aminotransferase: ilvE.

## Reaction sequence 2
(1) 3-Methyl-2-oxobutanoic acid + Acetyl-CoA => alpha-Isopropylmalate. alpha-Isopropylmalate + CoA <=> Acetyl-CoA + 3-Methyl-2-oxobutanoic acid + H2O (R01213, EC 2.3.3.13). Catalysed by 2-isopropylmalate synthase: leuA (IAE16_03565), cimA (IAE16_04280).
(2) alpha-Isopropylmalate => (2R,3S)-3-Isopropylmalate. alpha-Isopropylmalate <=> 2-Isopropylmaleate + H2O (R03968, EC 4.2.1.33). Catalysed by 3-isopropylmalate/(R)-2-methylmalate dehydratase large subunit: leuC (IAE16_02455); 3-isopropylmalate/(R)-2-methylmalate dehydratase small subunit: leuD (IAE16_05295). Then: (2R,3S)-3-Isopropylmalate <=> 2-Isopropylmaleate + H2O (R04001, EC 4.2.1.33). Catalysed by 3-isopropylmalate/(R)-2-methylmalate dehydratase large subunit: leuC; 3-isopropylmalate/(R)-2-methylmalate dehydratase small subunit: leuD.
(3) (2R,3S)-3-Isopropylmalate => 4-Methyl-2-oxopentanoate. (2R,3S)-3-Isopropylmalate + NAD+ <=> (2S)-2-Isopropyl-3-oxosuccinate + NADH + H+ (R04426, EC 1.1.1.85). Catalysed by 3-isopropylmalate dehydrogenase: leuB (IAE16_01385). Then: 4-Methyl-2-oxopentanoate + CO2 <=> (2S)-2-Isopropyl-3-oxosuccinate (R01652). Non-enzymatic.

## Reaction sequence 3 (genes listed for only part of it)
(1) L-Glutamate => N-Acetyl-L-glutamate. Reaction R00259.
(2) N-Acetyl-L-glutamate => N-Acetyl-L-glutamate 5-phosphate. ATP + N-Acetyl-L-glutamate <=> ADP + N-Acetyl-L-glutamate 5-phosphate (R02649, EC 2.7.2.8). Catalysed by acetylglutamate kinase: argB (IAE16_00200).
(3) N-Acetyl-L-glutamate 5-phosphate => N-Acetyl-L-glutamate 5-semialdehyde. N-Acetyl-L-glutamate 5-semialdehyde + Orthophosphate + NADP+ <=> N-Acetyl-L-glutamate 5-phosphate + NADPH + H+ (R03443, EC 1.2.1.38). Catalysed by N-acetyl-gamma-glutamyl-phosphate reductase: argC (IAE16_02220).
(4) N-Acetyl-L-glutamate 5-semialdehyde => N-Acetylornithine. N-Acetylornithine + 2-Oxoglutarate <=> N-Acetyl-L-glutamate 5-semialdehyde + L-Glutamate (R02283, EC 2.6.1.11). Catalysed by acetylornithine/N-succinyldiaminopimelate aminotransferase: IAE16_04585.
(5) N-Acetylornithine => L-Ornithine. Reaction R00669 or R02282.

## Reaction sequence 4 (genes listed for only part of it)
(1) Pyruvate => (R)-2-Methylmalate. Reaction R07399.
(2) (R)-2-Methylmalate => 2-Methylmaleate. (R)-2-Methylmalate <=> 2-Methylmaleate + H2O (R03896, EC 4.2.1.35). Catalysed by 3-isopropylmalate/(R)-2-methylmalate dehydratase large subunit: leuC; 3-isopropylmalate/(R)-2-methylmalate dehydratase small subunit: leuD.
(3) 2-Methylmaleate => D-erythro-3-Methylmalate. 2-Methylmaleate + H2O <=> D-erythro-3-Methylmalate (R03898, EC 4.2.1.35). Catalysed by 3-isopropylmalate/(R)-2-methylmalate dehydratase large subunit: leuC; 3-isopropylmalate/(R)-2-methylmalate dehydratase small subunit: leuD.
(4) D-erythro-3-Methylmalate => 2-Oxobutanoate. 2-Oxobutanoate + CO2 + NADH + H+ <=> D-erythro-3-Methylmalate + NAD+ (R00994, EC 1.1.1.85). Catalysed by 3-isopropylmalate dehydrogenase: leuB.

## Further reactions
* L-Aspartate => 4-Phospho-L-aspartate. ATP + L-Aspartate <=> ADP + 4-Phospho-L-aspartate (R00480, EC 2.7.2.4). Catalysed by aspartate kinase: IAE16_09470.
* 4-Phospho-L-aspartate => L-Aspartate 4-semialdehyde. L-Aspartate 4-semialdehyde + Orthophosphate + NADP+ <=> 4-Phospho-L-aspartate + NADPH + H+ (R02291, EC 1.2.1.11). Catalysed by aspartate-semialdehyde dehydrogenase: asd (IAE16_04820).
* Links 2-Oxoglutarate + L-Phenylalanine and L-Glutamate + Phenylpyruvate. L-Phenylalanine + 2-Oxoglutarate <=> Phenylpyruvate + L-Glutamate (R00694, EC 2.6.1.1). Catalysed by aspartate aminotransferase: IAE16_07530.
* Links 2-Oxoglutarate + L-Tyrosine and L-Glutamate + 3-(4-Hydroxyphenyl)pyruvate. L-Tyrosine + 2-Oxoglutarate <=> 3-(4-Hydroxyphenyl)pyruvate + L-Glutamate (R00734, EC 2.6.1.1). Catalysed by aspartate aminotransferase: IAE16_07530.
* Pyruvate => Acetyl-CoA. Pyruvate + CoA + NAD+ <=> Acetyl-CoA + CO2 + NADH + H+ (R00209, EC 1.2.1.104). Catalysed by pyruvate dehydrogenase E1 component subunit alpha: IAE16_02155.
* 2-Oxobutanoate <=> (S)-2-Aminobutanoate. (S)-2-Aminobutanoate + 2-Oxoglutarate <=> 2-Oxobutanoate + L-Glutamate (R10991, EC 2.6.1.42). Catalysed by branched-chain amino acid aminotransferase: ilvE.
* Oxaloacetate <=> L-Aspartate. L-Aspartate + 2-Oxoglutarate <=> Oxaloacetate + L-Glutamate (R00355, EC 2.6.1.1). Catalysed by aspartate aminotransferase: IAE16_07530.
* alpha-Isopropylmalate => (2R,3S)-3-Isopropylmalate. (2R,3S)-3-Isopropylmalate <=> alpha-Isopropylmalate (R10170, EC 4.2.1.33). Catalysed by 3-isopropylmalate/(R)-2-methylmalate dehydratase large subunit: leuC; 3-isopropylmalate/(R)-2-methylmalate dehydratase small subunit: leuD.
* (2R,3S)-3-Isopropylmalate => 4-Methyl-2-oxopentanoate. (2R,3S)-3-Isopropylmalate + NAD+ <=> 4-Methyl-2-oxopentanoate + CO2 + NADH + H+ (R10052, EC 1.1.1.85). Catalysed by 3-isopropylmalate dehydrogenase: leuB.
* 4-Methyl-2-oxopentanoate <=> L-Leucine. L-Leucine + 2-Oxoglutarate <=> 4-Methyl-2-oxopentanoate + L-Glutamate (R01090, EC 2.6.1.42). Catalysed by branched-chain amino acid aminotransferase: ilvE.
* 2-(2'-Methylthio)ethylmalic acid <=> 3-(2'-Methylthio)ethylmalic acid (R08620, EC 4.2.1.170). Catalysed by 3-isopropylmalate/(R)-2-methylmalate dehydratase large subunit: leuC.
* Links 2-Oxo-5-methylthiopentanoic acid and Homomethionine. 2-Oxo-5-methylthiopentanoic acid + L-Amino acid <=> Homomethionine + 2-Oxo acid (R08622, EC 2.6.1.-). Catalysed by branched-chain amino acid aminotransferase: ilvE.
* 2-(3'-Methylthio)propylmalic acid <=> 3-(3'-Methylthio)propylmalic acid (R08624, EC 4.2.1.170). Catalysed by 3-isopropylmalate/(R)-2-methylmalate dehydratase large subunit: leuC.
* Links 2-Oxo-6-methylthiohexanoic acid and Dihomomethionine. 2-Oxo-6-methylthiohexanoic acid + L-Amino acid <=> Dihomomethionine + 2-Oxo acid (R08626, EC 2.6.1.-). Catalysed by branched-chain amino acid aminotransferase: ilvE.
* 2-(4'-Methylthio)butylmalic acid <=> 3-(4'-Methylthio)butylmalic acid (R08628, EC 4.2.1.170). Catalysed by 3-isopropylmalate/(R)-2-methylmalate dehydratase large subunit: leuC.
* 2-(5'-Methylthio)pentylmalic acid <=> 3-(5'-Methylthio)pentylmalic acid (R08634, EC 4.2.1.170). Catalysed by 3-isopropylmalate/(R)-2-methylmalate dehydratase large subunit: leuC.
* 2-(6'-Methylthio)hexylmalic acid <=> 3-(6'-Methylthio)hexylmalic acid (R08641, EC 4.2.1.170). Catalysed by 3-isopropylmalate/(R)-2-methylmalate dehydratase large subunit: leuC.
* 2-(7'-Methylthio)heptylmalic acid <=> 3-(7'-Methylthio)heptylmalic acid (R08645, EC 4.2.1.170). Catalysed by 3-isopropylmalate/(R)-2-methylmalate dehydratase large subunit: leuC.

Name of this pathway: 2-Oxocarboxylic acid metabolism - Pampinifervens diazotrophicum
KEGG pathway pdiz01210
Class: Pathway map

2-Oxocarboxylic acids, also called 2-oxo acids and alpha-keto acids, are the most elementary set of metabolites that includes pyruvate (2-oxopropanoate), 2-oxobutanoate, oxaloacetate (2-oxosuccinate) and 2-oxoglutarate. This diagram illustrates the architecture of chain extension and modification reaction modules for 2-oxocarboxylic acids. The chain extension module RM001 is a tricarboxylic pathway where acetyl-CoA derived carbon is used to extend the chain length by one. The chain modification modules RM002 (including RM032) and RM033, together with a reductive amination step (RC00006 or RC00036), generate basic and branched-chain amino acids, respectively. The modification module RM030 is used in the biosynthesis of glucosinolates, a class of plant secondary metabolites, for conversion to oxime followed by addition of thio-glucose moiety. Furthermore, the chain extension from 2-oxoadipate to 2-oxosuberate is followed by coenzyme B biosynthesis in methonogenic archaea.

## Modules complete in this genome
* Valine/isoleucine biosynthesis, pyruvate => valine / 2-oxobutanoate => isoleucine (M00019)
* Ornithine biosynthesis, glutamate => ornithine (M00028)
* Leucine biosynthesis, 2-oxoisovalerate => 2-oxoisocaproate (M00432)
